A KEGG organism pathway
Organism: Bacillus siamensis (Prokaryotes > Bacteria > Bacilli > Bacillus) (part 7 of 8)
Derived from the reference map by orthology, which does not show that the pathway is active here.

Further reactions
2,4,6/3,5-Pentahydroxycyclohexanone <=> 3D-3,5/4-Trihydroxycyclohexane-1,2-dione. 2,4,6/3,5-Pentahydroxycyclohexanone <=> 3D-3,5/4-Trihydroxycyclohexane-1,2-dione + H2O (R02782, EC 4.2.1.44). Catalysed by inosose dehydratase: iolE (CWD84_00825).
3D-3,5/4-Trihydroxycyclohexane-1,2-dione <=> 5-Deoxy-D-glucuronate. 3D-3,5/4-Trihydroxycyclohexane-1,2-dione + H2O <=> 5-Deoxy-D-glucuronate (R08603, EC 3.7.1.22). Catalysed by 3D-(3,5/4)-trihydroxycyclohexane-1,2-dione acylhydrolase (decyclizing): iolD (CWD84_00820).
5-Deoxy-D-glucuronate <=> 2-Deoxy-5-keto-D-gluconic acid (R08503, EC 5.3.1.30). Catalysed by 5-deoxy-glucuronate isomerase: iolB (CWD84_00810).
Links Menaquinol and Menaquinone. 2 Menaquinol + Oxygen + n H+ <=> 2 Menaquinone + 2 H2O + n H+ (R09492, EC 7.1.1.5). Catalysed by cytochrome aa3-600 menaquinol oxidase subunit II: qoxA (CWD84_01450); cytochrome aa3-600 menaquinol oxidase subunit I: qoxB (CWD84_01455); cytochrome aa3-600 menaquinol oxidase subunit III: qoxC (CWD84_01460); cytochrome aa3-600 menaquinol oxidase subunit IV: qoxD (CWD84_01465).
Menaquinone <=> Menaquinol. Menaquinone + H+ + NADH <=> Menaquinol + NAD+ (R02964, EC 1.6.5.2). Catalysed by NAD(P)H dehydrogenase (quinone): CWD84_17845; NAD(P)H dehydrogenase (quinone): CWD84_17125.
2-Polyprenyl-6-methoxy-1,4-benzoquinone <=> 2-Polyprenyl-3-methyl-6-methoxy-1,4-benzoquinone. 2-Polyprenyl-6-methoxy-1,4-benzoquinone + S-Adenosyl-L-methionine <=> 2-Polyprenyl-3-methyl-6-methoxy-1,4-benzoquinone + S-Adenosyl-L-homocysteine (R08774). Catalysed by demethylmenaquinone methyltransferase / 2-methoxy-6-polyprenyl-1,4-benzoquinol methylase: CWD84_10505.
Links Ubiquinol and Ubiquinone. 2 Ubiquinol + Oxygen + 4 H+ <=> 2 Ubiquinone + 2 H2O + 4 H+ (R11325, EC 7.1.1.7). Catalysed by cytochrome bd ubiquinol oxidase subunit I: CWD84_01155, CWD84_05520; cytochrome bd ubiquinol oxidase subunit II: CWD84_01160, CWD84_05515.
L-Homocysteine <=> Hydrogen sulfide. L-Homocysteine + H2O <=> Hydrogen sulfide + Ammonia + 2-Oxobutanoate (R01283, EC 4.4.1.2). Catalysed by cystathionine gamma-lyase / homocysteine desulfhydrase: CWD84_08705.
L-Homocysteine <=> L-Methionine. S-Methyl-L-methionine + L-Homocysteine <=> 2 L-Methionine (R11063, EC 2.1.1.10). Catalysed by homocysteine S-methyltransferase: CWD84_20605.
meso-2,6-Diaminoheptanedioate <=> UDP-N-acetylmuramoyl-L-alanyl-gamma-D-glutamyl-meso-2,6-diaminopimelate. ATP + UDP-N-acetylmuramoyl-L-alanyl-D-glutamate + meso-2,6-Diaminoheptanedioate <=> ADP + Orthophosphate + UDP-N-acetylmuramoyl-L-alanyl-gamma-D-glutamyl-meso-2,6-diaminopimelate (R02788, EC 6.3.2.13). Catalysed by UDP-N-acetylmuramoyl-L-alanyl-D-glutamate--2,6-diaminopimelate ligase: CWD84_13715.
UDP-N-acetylmuramoyl-L-alanyl-gamma-D-glutamyl-meso-2,6-diaminopimelate <=> UDP-N-acetylmuramoyl-L-alanyl-D-glutamyl-6-carboxy-L-lysyl-D-alanyl-D-alanine. ATP + UDP-N-acetylmuramoyl-L-alanyl-gamma-D-glutamyl-meso-2,6-diaminopimelate + D-Alanyl-D-alanine <=> ADP + Orthophosphate + UDP-N-acetylmuramoyl-L-alanyl-D-glutamyl-6-carboxy-L-lysyl-D-alanyl-D-alanine (R04617, EC 6.3.2.10). Catalysed by UDP-N-acetylmuramoyl-tripeptide--D-alanyl-D-alanine ligase: CWD84_19570.
UDP-N-acetylmuramoyl-L-alanyl-D-glutamyl-6-carboxy-L-lysyl-D-alanyl-D-alanine <=> Undecaprenyl-diphospho-N-acetylmuramoyl-L-alanyl-D-glutamyl-meso-2,6-diaminopimeloyl-D-alanyl-D-alanine. UDP-N-acetylmuramoyl-L-alanyl-D-glutamyl-6-carboxy-L-lysyl-D-alanyl-D-alanine + di-trans,poly-cis-Undecaprenyl phosphate <=> UMP + Undecaprenyl-diphospho-N-acetylmuramoyl-L-alanyl-D-glutamyl-meso-2,6-diaminopimeloyl-D-alanyl-D-alanine (R05630, EC 2.7.8.13). Catalysed by phospho-N-acetylmuramoyl-pentapeptide-transferase: CWD84_13710.
Undecaprenyl-diphospho-N-acetylmuramoyl-L-alanyl-D-glutamyl-meso-2,6-diaminopimeloyl-D-alanyl-D-alanine <=> Undecaprenyl-diphospho-N-acetylmuramoyl-(N-acetylglucosamine)-L-alanyl-D-glutamyl-meso-2,6-diaminopimeloyl-D-alanyl-D-alanine. Undecaprenyl-diphospho-N-acetylmuramoyl-L-alanyl-D-glutamyl-meso-2,6-diaminopimeloyl-D-alanyl-D-alanine + UDP-N-acetyl-alpha-D-glucosamine <=> Undecaprenyl-diphospho-N-acetylmuramoyl-(N-acetylglucosamine)-L-alanyl-D-glutamyl-meso-2,6-diaminopimeloyl-D-alanyl-D-alanine + UDP (R05032, EC 2.4.1.227). Catalysed by UDP-N-acetylglucosamine--N-acetylmuramyl-(pentapeptide) pyrophosphoryl-undecaprenol N-acetylglucosamine transferase: murG (CWD84_13695).
Sucrose <=> D-Glucose + D-Fructose. Sucrose + H2O <=> D-Fructose + D-Glucose (R00801, EC 3.2.1.10, 3.2.1.20, 3.2.1.26). Catalysed by oligo-1,6-glucosidase: CWD84_20440; alpha-glucosidase: CWD84_05190; beta-fructofuranosidase: CWD84_01515, CWD84_03170.
D-Glucose <=> Sucrose. D-Glucose + Levan <=> Sucrose + Levan (R05140, EC 2.4.1.10). Catalysed by levansucrase: CWD84_00405.
alpha,alpha'-Trehalose 6-phosphate <=> D-Glucose. H2O + alpha,alpha'-Trehalose 6-phosphate <=> D-Glucose + D-Glucose 6-phosphate (R00837, EC 3.2.1.122). Catalysed by maltose-6'-phosphate glucosidase: CWD84_17900.
Cellulose <=> Cellodextrin. Cellulose + H2O <=> Cellulose + Cellodextrin (R11307, EC 3.2.1.4). Catalysed by endoglucanase: CWD84_11935.
Cellodextrin <=> Cellobiose (R11308, EC 3.2.1.4). Catalysed by endoglucanase: CWD84_11935.
D-Glucuronolactone <=> D-Glucarate. D-Glucuronolactone + NAD+ + 2 H2O <=> D-Glucarate + NADH + H+ (R02957, EC 1.2.1.3). Catalysed by aldehyde dehydrogenase (NAD+): CWD84_00750, CWD84_06145, CWD84_11465.
L-Arabinose <=> L-Ribulose (R01761, EC 5.3.1.4). Catalysed by L-arabinose isomerase: CWD84_06515.
O-Succinyl-L-homoserine <=> 2-Oxobutanoate. O-Succinyl-L-homoserine + H2O <=> 2-Oxobutanoate + Succinate + Ammonia (R00999, EC 2.5.1.48). Catalysed by cystathionine gamma-synthase: CWD84_15775.
O-Succinyl-L-homoserine <=> L-Homocysteine. O-Succinyl-L-homoserine + Hydrogen sulfide <=> L-Homocysteine + Succinate (R01288, EC 2.5.1.48). Catalysed by cystathionine gamma-synthase: CWD84_15775.
Indole-3-acetaldehyde <=> Indole-3-acetate. Indole-3-acetaldehyde + NAD+ + H2O <=> Indole-3-acetate + NADH + H+ (R02678, EC 1.2.1.3). Catalysed by aldehyde dehydrogenase (NAD+): CWD84_00750, CWD84_06145, CWD84_11465.
3-Hydroxyanthranilate <=> Cinnavalininate. 2 3-Hydroxyanthranilate + 4 Oxygen <=> Cinnavalininate + 2 Superoxide + 2 Hydrogen peroxide + 2 H+ (R02670, EC 1.11.1.6). Catalysed by catalase: CWD84_01080, CWD84_01190, CWD84_17245.
Nicotinate D-ribonucleotide <=> Nicotinate. Nicotinate D-ribonucleotide + Diphosphate + ADP + Orthophosphate <=> Nicotinate + 5-Phospho-alpha-D-ribose 1-diphosphate + ATP + H2O + H+ (R01724, EC 6.3.4.21). Catalysed by nicotinate phosphoribosyltransferase: CWD84_04940.
Nicotinate D-ribonucleotide <=> Nicotinate D-ribonucleoside. Nicotinate D-ribonucleotide + H2O <=> Nicotinate D-ribonucleoside + Orthophosphate (R03346, EC 3.1.3.5). Catalysed by 5'-nucleotidase: CWD84_04505, CWD84_17045; 2',3'-cyclic-nucleotide 2'-phosphodiesterase / 3'-nucleotidase / 5'-nucleotidase: CWD84_18065.
Nicotinate D-ribonucleoside <=> Nicotinate. Nicotinate D-ribonucleoside + Orthophosphate <=> Nicotinate + alpha-D-Ribose 1-phosphate + H+ (R02295, EC 2.4.2.1). Catalysed by purine-nucleoside phosphorylase: CWD84_10155; purine-nucleoside phosphorylase: deoD.
NAD+ <=> NADP+. ATP + NAD+ <=> ADP + NADP+ (R00104, EC 2.7.1.23). Catalysed by NAD+ kinase: CWD84_06215, CWD84_15930.
NAD+ <=> Nicotinamide. NAD+ + Histone N6-acetyl-L-lysine + H2O <=> Nicotinamide + Histone-L-lysine + O-Acetyl-ADP-ribose + H+ (R10633, EC 2.3.1.286). Catalysed by NAD-dependent protein deacetylase/lipoamidase: CWD84_16820.
NAD+ <=> Nicotinamide. NAD+ + Protein N6-acetyl-L-lysine + H2O <=> Nicotinamide + Protein lysine + O-Acetyl-ADP-ribose + H+ (R10634, EC 2.3.1.286). Catalysed by NAD-dependent protein deacetylase/lipoamidase: CWD84_16820.
dGDP <=> dGTP. dGTP + Pyruvate <=> dGDP + Phosphoenolpyruvate (R01858, EC 2.7.1.40). Catalysed by pyruvate kinase: pyk.
dGDP <=> dGMP. ATP + dGMP <=> ADP + dGDP (R02090, EC 2.7.4.8). Catalysed by guanylate kinase: CWD84_13470.
dCDP <=> dCMP. ATP + dCMP <=> ADP + dCDP (R01665, EC 2.7.4.25). Catalysed by CMP/dCMP kinase: CWD84_10435.
4-Methyl-2-oxopentanoate <=> L-Leucine. L-Leucine + H2O + NAD+ <=> 4-Methyl-2-oxopentanoate + Ammonia + NADH + H+ (R01088, EC 1.4.1.9). Catalysed by leucine dehydrogenase: CWD84_09770.
Links Enzyme N6-(lipoyl)lysine + 4-Methyl-2-oxopentanoate and [Dihydrolipoyllysine-residue (2-methylpropanoyl)transferase] S-(3-methylbutanoyl)dihydrolipoyllysine. 4-Methyl-2-oxopentanoate + Enzyme N6-(lipoyl)lysine <=> [Dihydrolipoyllysine-residue (2-methylpropanoyl)transferase] S-(3-methylbutanoyl)dihydrolipoyllysine + CO2 (R01702, EC 1.2.4.4). Catalysed by 2-oxoisovalerate dehydrogenase E1 component subunit alpha: CWD84_09785; 2-oxoisovalerate dehydrogenase E1 component subunit beta: CWD84_09790.
L-Alanine <=> Pyruvate. L-Alanine + NAD+ + H2O <=> Pyruvate + Ammonia + NADH + H+ (R00396, EC 1.4.1.1). Catalysed by alanine dehydrogenase: ald (CWD84_04860).
L-Alanine <=> D-Alanine (R00401, EC 5.1.1.1). Catalysed by alanine racemase: alr (CWD84_09680), alr (CWD84_19535).
2,3-Dihydroxytoluene <=> 2-Hydroxy-6-keto-2,4-heptadienoate. 2,3-Dihydroxytoluene + Oxygen <=> 2-Hydroxy-6-keto-2,4-heptadienoate (R04089, EC 1.13.11.2). Catalysed by catechol 2,3-dioxygenase: CWD84_17865.
Formate <=> CO2. Formate + NAD+ <=> H+ + CO2 + NADH (R00519, EC 1.17.1.9). Catalysed by formate dehydrogenase major subunit: CWD84_08720, CWD84_15210.
Formate <=> Oxalate. Oxalate <=> Formate + CO2 (R00522, EC 4.1.1.2). Catalysed by oxalate decarboxylase: CWD84_03915, CWD84_10625.
N(omega)-Hydroxyarginine <=> Nitric oxide. 2 N(omega)-Hydroxyarginine + Reduced flavodoxin + 2 Oxygen <=> 2 L-Citrulline + 2 Nitric oxide + Oxidized flavodoxin + 2 H2O (R11713, EC 1.14.14.47). Catalysed by nitric-oxide synthase, bacterial: CWD84_18155.
L-Arginine <=> D-Arginine (R00567, EC 5.1.1.10). Catalysed by amino-acid racemase: CWD84_04455.
D-Arginine <=> 5-Guanidino-2-oxopentanoate. D-Arginine + 2-Oxo acid <=> 5-Guanidino-2-oxopentanoate + D-Amino acid (R02924, EC 2.6.1.21). Catalysed by D-alanine transaminase: dat.
L-Arginine <=> N(omega)-Hydroxyarginine. 2 L-Arginine + 2 Reduced flavodoxin + 2 Oxygen <=> 2 N(omega)-Hydroxyarginine + 2 Oxidized flavodoxin + 2 H2O (R11712, EC 1.14.14.47). Catalysed by nitric-oxide synthase, bacterial: CWD84_18155.
L-Citrulline <=> L-Arginine. 2 L-Arginine + 3 Reduced flavodoxin + 4 Oxygen <=> 2 L-Citrulline + 2 Nitric oxide + 3 Oxidized flavodoxin + 4 H2O (R11711, EC 1.14.14.47). Catalysed by nitric-oxide synthase, bacterial: CWD84_18155.
Indole <=> L-Tryptophan. L-Serine + Indole <=> L-Tryptophan + H2O (R00674, EC 4.2.1.20). Catalysed by tryptophan synthase alpha chain: CWD84_10565; tryptophan synthase beta chain: trpB.
Pyridoxamine phosphate <=> Pyridoxamine. ATP + Pyridoxamine <=> ADP + Pyridoxamine phosphate (R02493, EC 2.7.1.35). Catalysed by pyridoxine kinase: thiD.
D-Glucono-1,5-lactone <=> beta-D-Glucose. beta-D-Glucose + NAD+ <=> D-Glucono-1,5-lactone + NADH + H+ (R01520, EC 1.1.1.47). Catalysed by glucose 1-dehydrogenase: CWD84_08895, CWD84_19935, CWD84_20455.
D-Glucono-1,5-lactone <=> beta-D-Glucose. beta-D-Glucose + NADP+ <=> D-Glucono-1,5-lactone + NADPH + H+ (R01521, EC 1.1.1.47). Catalysed by glucose 1-dehydrogenase: CWD84_08895, CWD84_19935, CWD84_20455.
D-Gluconic acid <=> 6-Phospho-D-gluconate. ATP + D-Gluconic acid <=> ADP + 6-Phospho-D-gluconate (R01737, EC 2.7.1.12). Catalysed by gluconokinase: gntK (CWD84_03395).
O-Phospho-L-serine <=> L-Cysteine. O-Phospho-L-serine + Hydrogen sulfide <=> L-Cysteine + Orthophosphate (R07274, EC 2.5.1.47). Catalysed by cysteine synthase: cysK.
Thiamine <=> 5-(2-Hydroxyethyl)-4-methylthiazole + 4-Amino-5-hydroxymethyl-2-methylpyrimidine. Thiamine + H2O <=> 4-Amino-5-hydroxymethyl-2-methylpyrimidine + 5-(2-Hydroxyethyl)-4-methylthiazole + H+ (R02133, EC 3.5.99.2). Catalysed by thiaminase (transcriptional activator TenA): tenA (CWD84_15910).
N-Formyl-4-amino-5-aminomethyl-2-methylpyrimidine <=> 4-Amino-5-aminomethyl-2-methylpyrimidine. N-Formyl-4-amino-5-aminomethyl-2-methylpyrimidine + H2O <=> 4-Amino-5-aminomethyl-2-methylpyrimidine + Formate (R11313, EC 3.5.1.-). Catalysed by formylaminopyrimidine deformylase: CWD84_13645.
4-Amino-5-aminomethyl-2-methylpyrimidine <=> 4-Amino-5-hydroxymethyl-2-methylpyrimidine. 4-Amino-5-aminomethyl-2-methylpyrimidine + H2O <=> 4-Amino-5-hydroxymethyl-2-methylpyrimidine + Ammonia (R09993, EC 3.5.99.2). Catalysed by thiaminase (transcriptional activator TenA): tenA.
Thymine <=> Thymidine. Thymidine + Orthophosphate <=> Thymine + 2-Deoxy-D-ribose 1-phosphate (R01570, EC 2.4.2.2). Catalysed by pyrimidine-nucleoside phosphorylase: deoA.
Thymidine <=> dTMP. ATP + Thymidine <=> ADP + dTMP (R01567, EC 2.7.1.21). Catalysed by thymidine kinase: CWD84_01980.
dTTP <=> dTMP. dTTP + H2O <=> dTMP + Diphosphate (R11323, EC 3.6.1.-). Catalysed by nucleoside triphosphate pyrophosphatase: CWD84_06925.
Thymidine <=> dTMP. dTMP + H2O <=> Thymidine + Orthophosphate (R01569, EC 3.1.3.5). Catalysed by 5'-nucleotidase: CWD84_04505, CWD84_17045; 2',3'-cyclic-nucleotide 2'-phosphodiesterase / 3'-nucleotidase / 5'-nucleotidase: CWD84_18065.
7,8-Diaminononanoate <=> 8-Amino-7-(carboxyamino)nonanoate. 7,8-Diaminononanoate + CO2 <=> 8-Amino-7-(carboxyamino)nonanoate (R12933, EC 6.3.3.3). Catalysed by dethiobiotin synthetase: CWD84_11865.
3-Hydroxypimeloyl-CoA <=> 3-Oxopimeloyl-CoA. 3-Hydroxypimeloyl-CoA + NAD+ <=> 3-Oxopimeloyl-CoA + NADH + H+ (R05305, EC 1.1.1.35). Catalysed by 3-hydroxyacyl-CoA dehydrogenase: CWD84_04140.
3-Oxopimeloyl-CoA <=> Glutaryl-CoA. 3-Oxopimeloyl-CoA + CoA <=> Glutaryl-CoA + Acetyl-CoA (R05586, EC 2.3.1.16). Catalysed by acetyl-CoA acyltransferase: CWD84_04145.
Biotin <=> Biotinyl-5'-AMP. ATP + Biotin <=> Diphosphate + Biotinyl-5'-AMP (R01074, EC 6.3.4.15). Catalysed by BirA family transcriptional regulator, biotin operon repressor / biotin---[acetyl-CoA-carboxylase] ligase: CWD84_10665.
Biotinyl-5'-AMP <=> Holo-[carboxylase]. Biotinyl-5'-AMP + Apo-[carboxylase] <=> AMP + Holo-[carboxylase] (R05145, EC 6.3.4.15). Catalysed by BirA family transcriptional regulator, biotin operon repressor / biotin---[acetyl-CoA-carboxylase] ligase: CWD84_10665.
Allantoate <=> (S)-Ureidoglycine. Allantoate + H2O <=> (S)-Ureidoglycine + Ammonia + CO2 (R02423, EC 3.5.3.9). Catalysed by allantoate deiminase: CWD84_04420.
Urea <=> HCO3-. Urea + 2 H2O <=> HCO3- + 2 Ammonia (R13420, EC 3.5.1.5). Catalysed by urease subunit alpha: ureC (CWD84_02190); urease subunit beta: ureB (CWD84_02185); urease subunit gamma: ureA (CWD84_02180).
HCO3- <=> CO2. HCO3- + H+ <=> CO2 + H2O (R10092, EC 4.2.1.1). Catalysed by carbonic anhydrase: CWD84_03115, CWD84_05530.
(S)-Ureidoglycine <=> Glycine. (S)-Ureidoglycine + Glyoxylate <=> Glycine + Oxalureate (R10908, EC 2.6.1.112). Catalysed by (S)-ureidoglycine---glyoxylate transaminase: CWD84_04425.
Starch <=> Dextrin. Starch <=> Dextrin + Maltose (R02112, EC 3.2.1.1). Catalysed by alpha-amylase: CWD84_20345.
Maltodextrin <=> Maltose. Maltodextrin + H2O <=> Maltose (R11262, EC 3.2.1.1). Catalysed by alpha-amylase: CWD84_20345.
Maltose <=> D-Glucose. Maltose + H2O <=> 2 D-Glucose (R00028, EC 3.2.1.20). Catalysed by alpha-glucosidase: CWD84_05190.
Tetrahydrobiopterin <=> 7,8-Dihydrobiopterin. Tetrahydrobiopterin + NADP+ <=> 7,8-Dihydrobiopterin + NADPH + H+ (R11765, EC 1.5.1.3). Catalysed by dihydrofolate reductase: CWD84_10995.
N-Acylsphingosine <=> Glucosylceramide. Glucosylceramide + H2O <=> D-Glucose + N-Acylsphingosine (R01498, EC 3.2.1.45). Catalysed by glucosylceramidase: CWD84_11325.
Reduced FMN <=> FMN. Reduced FMN + NADP+ <=> FMN + NADPH + H+ (R05706, EC 1.5.1.38, 1.5.1.39). Catalysed by FMN reductase (NADPH): CWD84_01485; FMN reductase [NAD(P)H]: CWD84_19970.
Reduced FMN <=> Prenylated FMNH2. Dimethylallyl phosphate + Reduced FMN <=> Prenylated FMNH2 + Orthophosphate (R11225, EC 2.5.1.129). Catalysed by flavin prenyltransferase: CWD84_20125.
L-Ribulose 5-phosphate <=> L-Ribulose. ATP + L-Ribulose <=> ADP + L-Ribulose 5-phosphate (R02439, EC 2.7.1.16). Catalysed by L-ribulokinase: araB.
S-(Hydroxymethyl)glutathione <=> S-Formylglutathione. S-(Hydroxymethyl)glutathione + NAD+ <=> S-Formylglutathione + NADH + H+ (R06983, EC 1.1.1.284). Catalysed by S-(hydroxymethyl)glutathione dehydrogenase / alcohol dehydrogenase: CWD84_19115, CWD84_20225.
Molybdoenzyme molybdenum cofactor <=> Guanylyl molybdenum cofactor. Molybdoenzyme molybdenum cofactor + GTP <=> Guanylyl molybdenum cofactor + Diphosphate (R11581, EC 2.7.7.77). Catalysed by molybdenum cofactor guanylyltransferase: CWD84_14240.
Molybdoenzyme molybdenum cofactor <=> Cytidylyl molybdenum cofactor. Molybdoenzyme molybdenum cofactor + CTP <=> Cytidylyl molybdenum cofactor + Diphosphate (R11582, EC 2.7.7.76). Catalysed by molybdenum cofactor cytidylyltransferase: CWD84_00680.
5-Oxoproline <=> L-Glutamate. ATP + 5-Oxoproline + 2 H2O <=> ADP + Orthophosphate + L-Glutamate (R00251, EC 3.5.2.9). Catalysed by 5-oxoprolinase (ATP-hydrolysing) subunit A: CWD84_19880.
Propanoate <=> Propanoyl-CoA. ATP + Propanoate + CoA <=> AMP + Diphosphate + Propanoyl-CoA (R00925, EC 6.2.1.1). Catalysed by acetyl-CoA synthetase: CWD84_06050, CWD84_06205.
Propanoate <=> Propanoyl phosphate. ATP + Propanoate <=> ADP + Propanoyl phosphate (R01353, EC 2.7.2.1). Catalysed by acetate kinase: CWD84_06250.
D-Tagatose 6-phosphate <=> D-Tagatose 1,6-bisphosphate. D-Tagatose 6-phosphate + ATP <=> D-Tagatose 1,6-bisphosphate + ADP (R03236, EC 2.7.1.11). Catalysed by 6-phosphofructokinase 1: pfkA.
D-Tagatose 6-phosphate <=> D-Tagatose 1,6-bisphosphate. CTP + D-Tagatose 6-phosphate <=> CDP + D-Tagatose 1,6-bisphosphate (R03237, EC 2.7.1.11). Catalysed by 6-phosphofructokinase 1: pfkA.
D-Tagatose 6-phosphate <=> D-Tagatose 1,6-bisphosphate. UTP + D-Tagatose 6-phosphate <=> UDP + D-Tagatose 1,6-bisphosphate (R03238, EC 2.7.1.11). Catalysed by 6-phosphofructokinase 1: pfkA.
D-Tagatose 6-phosphate <=> D-Tagatose 1,6-bisphosphate. ITP + D-Tagatose 6-phosphate <=> IDP + D-Tagatose 1,6-bisphosphate (R03239, EC 2.7.1.11). Catalysed by 6-phosphofructokinase 1: pfkA.
myo-Inositol 4-phosphate <=> myo-Inositol. myo-Inositol 4-phosphate + H2O <=> myo-Inositol + Orthophosphate (R01186, EC 3.1.3.25). Catalysed by myo-inositol-1(or 4)-monophosphatase: CWD84_13970, CWD84_20960.
Glycerone <=> Glycerol. Glycerol + NAD+ <=> Glycerone + NADH + H+ (R01034, EC 1.1.1.6). Catalysed by glycerol dehydrogenase: CWD84_19050.
4-Aminobutyraldehyde <=> 4-Aminobutanoate. 4-Aminobutyraldehyde + NADP+ + H2O <=> 4-Aminobutanoate + NADPH + H+ (R01986, EC 1.2.1.3). Catalysed by aldehyde dehydrogenase (NAD+): CWD84_00750, CWD84_06145, CWD84_11465.
4-Aminobutyraldehyde <=> 4-Aminobutanoate. 4-Aminobutyraldehyde + NAD+ + H2O <=> 4-Aminobutanoate + NADH + H+ (R02549, EC 1.2.1.3). Catalysed by aldehyde dehydrogenase (NAD+): CWD84_00750, CWD84_06145, CWD84_11465.
Putrescine <=> N-Acetylputrescine. Acetyl-CoA + Putrescine <=> CoA + N-Acetylputrescine (R01154, EC 2.3.1.57). Catalysed by diamine N-acetyltransferase: CWD84_19025.
3,4-Dihydroxymandelaldehyde <=> 3,4-Dihydroxyphenylethyleneglycol. 3,4-Dihydroxyphenylethyleneglycol + NAD+ <=> 3,4-Dihydroxymandelaldehyde + NADH + H+ (R04880, EC 1.1.1.1). Catalysed by S-(hydroxymethyl)glutathione dehydrogenase / alcohol dehydrogenase: CWD84_19115, CWD84_20225; alcohol dehydrogenase, propanol-preferring: CWD84_12210.
L-Glutamate 5-semialdehyde <=> L-Glutamate. L-Glutamate 5-semialdehyde + NAD+ + H2O <=> L-Glutamate + NADH + H+ (R00245, EC 1.2.1.88). Catalysed by 1-pyrroline-5-carboxylate dehydrogenase: pruA.
3'-Phosphoadenylyl sulfate <=> Adenylyl sulfate. 3'-Phosphoadenylyl sulfate + H2O <=> Adenylyl sulfate + Orthophosphate (R00508, EC 3.1.3.7). Catalysed by bifunctional oligoribonuclease and PAP phosphatase NrnA: CWD84_06290.
D-Galactose <=> D-Tagatose (R13545, EC 5.3.1.4). Catalysed by L-arabinose isomerase: CWD84_06515.
Arabinan <=> L-Arabinose. Arabinan + H2O <=> Arabinan + L-Arabinose (R01762, EC 3.2.1.55). Catalysed by alpha-L-arabinofuranosidase: CWD84_06555, CWD84_06660; arabinoxylan arabinofuranohydrolase: CWD84_11920.
Lactose <=> Lactose 6'-phosphate. Protein N(pi)-phospho-L-histidine + Lactose <=> Protein histidine + Lactose 6'-phosphate (R04393, EC 2.7.1.207). Catalysed by lactose PTS system EIIA component: CWD84_15260; lactose PTS system EIICB component: CWD84_15265.
Lactose 6'-phosphate <=> D-Galactose 6-phosphate. Lactose 6'-phosphate + H2O <=> beta-D-Glucose + D-Galactose 6-phosphate (R03256, EC 3.2.1.85). Catalysed by 6-phospho-beta-galactosidase: lacG (CWD84_15255).
Raffinose <=> Melibiose. Raffinose + H2O <=> Melibiose + D-Fructose (R02410, EC 3.2.1.26). Catalysed by beta-fructofuranosidase: CWD84_01515, CWD84_03170.
Stachyose <=> D-Gal alpha 1->6D-Gal alpha 1->6D-Glucose. Stachyose + H2O <=> D-Gal alpha 1->6D-Gal alpha 1->6D-Glucose + D-Fructose (R03635, EC 3.2.1.26). Catalysed by beta-fructofuranosidase: CWD84_01515, CWD84_03170.
sn-Glycerol 3-phosphate <=> Glycerone phosphate. sn-Glycerol 3-phosphate + NAD+ <=> Glycerone phosphate + NADH + H+ (R00842, EC 1.1.1.94). Catalysed by glycerol-3-phosphate dehydrogenase (NAD(P)+): CWD84_10465.
sn-Glycerol 3-phosphate <=> Glycerone phosphate. sn-Glycerol 3-phosphate + NADP+ <=> Glycerone phosphate + NADPH + H+ (R00844, EC 1.1.1.94). Catalysed by glycerol-3-phosphate dehydrogenase (NAD(P)+): CWD84_10465.
sn-Glycerol 3-phosphate <=> Glycerol. ATP + Glycerol <=> ADP + sn-Glycerol 3-phosphate (R00847, EC 2.7.1.30). Catalysed by glycerol kinase: glpK (CWD84_16995).
sn-Glycerol 3-phosphate <=> Glycerone phosphate. sn-Glycerol 3-phosphate + FAD <=> Glycerone phosphate + FADH2 (R00848, EC 1.1.5.3). Catalysed by glycerol-3-phosphate dehydrogenase: CWD84_16990.
sn-Glycerol 3-phosphate <=> 1-Acyl-sn-glycerol 3-phosphate. Acyl phosphate + sn-Glycerol 3-phosphate <=> 1-Acyl-sn-glycerol 3-phosphate + Orthophosphate (R12241, EC 2.3.1.275). Catalysed by acyl phosphate:glycerol-3-phosphate acyltransferase: CWD84_11990.
1,2-Diacyl-sn-glycerol <=> Phosphatidate. ATP + 1,2-Diacyl-sn-glycerol <=> ADP + Phosphatidate (R02240, EC 2.7.1.107). Catalysed by diacylglycerol kinase (ATP): CWD84_18460.
1,2-Diacyl-sn-glycerol <=> 3-D-Glucosyl-1,2-diacylglycerol. UDP-glucose + 1,2-Diacyl-sn-glycerol <=> UDP + 3-D-Glucosyl-1,2-diacylglycerol (R02689, EC 2.4.1.315). Catalysed by processive 1,2-diacylglycerol beta-glucosyltransferase: CWD84_10945.
3-D-Glucosyl-1,2-diacylglycerol <=> Diglucosyldiacylglycerol. 3-D-Glucosyl-1,2-diacylglycerol + UDP-glucose <=> Diglucosyldiacylglycerol + UDP (R04377, EC 2.4.1.315). Catalysed by processive 1,2-diacylglycerol beta-glucosyltransferase: CWD84_10945.
Diglucosyldiacylglycerol <=> Glycerophosphoglycoglycerolipid. Phosphatidylglycerol + Diglucosyldiacylglycerol <=> 1,2-Diacyl-sn-glycerol + Glycerophosphoglycoglycerolipid (R05081, EC 2.7.8.20). Catalysed by lipoteichoic acid synthase: CWD84_03860, CWD84_18110, CWD84_18320.
alpha-Kojibiosyldiacylglycerol <=> Glycerophosphoglycoglycerolipid. Phosphatidylglycerol + alpha-Kojibiosyldiacylglycerol <=> 1,2-Diacyl-sn-glycerol + Glycerophosphoglycoglycerolipid (R10849, EC 2.7.8.20). Catalysed by lipoteichoic acid synthase: CWD84_03860, CWD84_18110, CWD84_18320.
N-Acetyl-D-glucosamine 6-phosphate <=> D-Glucosamine 6-phosphate. N-Acetyl-D-glucosamine 6-phosphate + H2O <=> D-Glucosamine 6-phosphate + Acetate (R02059, EC 3.5.1.25). Catalysed by N-acetylglucosamine-6-phosphate deacetylase: nagA (CWD84_02960).
N-Acetyl-D-glucosamine 6-phosphate <=> N-Acetylmuramic acid 6-phosphate. (R)-Lactate + N-Acetyl-D-glucosamine 6-phosphate <=> N-Acetylmuramic acid 6-phosphate + H2O (R08555, EC 4.2.1.126). Catalysed by N-acetylmuramic acid 6-phosphate etherase: murQ (CWD84_20895).
3-(Methylthio)propanoate <=> 1,2-Dihydroxy-5-(methylthio)pent-1-en-3-one. 1,2-Dihydroxy-5-(methylthio)pent-1-en-3-one + Oxygen <=> 3-(Methylthio)propanoate + Formate + CO (R07363, EC 1.13.11.53). Catalysed by 1,2-dihydroxy-3-keto-5-methylthiopentene dioxygenase: CWD84_14550.
Phytic acid <=> D-myo-Inositol 1,2,4,5,6-pentakisphosphate. Phytic acid + H2O <=> D-myo-Inositol 1,2,4,5,6-pentakisphosphate + Orthophosphate (R03371, EC 3.1.3.8). Catalysed by 3-phytase: CWD84_11185.
Pectate <=> 4-(4-Deoxy-alpha-D-gluc-4-enuronosyl)-D-galacturonate. Pectate <=> 4-(4-Deoxy-alpha-D-gluc-4-enuronosyl)-D-galacturonate + Pectate (R02361, EC 4.2.2.2). Catalysed by pectate lyase: CWD84_18200.
CDP-diacylglycerol <=> Phosphatidylglycerophosphate. CDP-diacylglycerol + sn-Glycerol 3-phosphate <=> CMP + Phosphatidylglycerophosphate (R01801, EC 2.7.8.5). Catalysed by CDP-diacylglycerol---glycerol-3-phosphate 3-phosphatidyltransferase: pgsA (CWD84_12845).
Cardiolipin <=> Phosphatidylglycerol. 2 Phosphatidylglycerol <=> Cardiolipin + Glycerol (R07390, EC 2.7.8.-). Catalysed by cardiolipin synthase A/B: cls (CWD84_01895), cls (CWD84_01915), cls (CWD84_02210), CWD84_05870.
D-Glucose 6-phosphate <=> D-Glucose. ATP + D-Glucose <=> ADP + D-Glucose 6-phosphate (R00299, EC 2.7.1.2). Catalysed by glucokinase: CWD84_09360.
D-Glucose 6-phosphate <=> D-Fructose 6-phosphate (R00771, EC 5.3.1.9). Catalysed by glucose-6-phosphate isomerase: CWD84_05150.
D-Ornithine <=> 5-Amino-2-oxopentanoic acid. D-Ornithine + 2-Oxo acid <=> 5-Amino-2-oxopentanoic acid + D-Amino acid (R02459, EC 2.6.1.21). Catalysed by D-alanine transaminase: dat.
Glutathione <=> Cys-Gly. Glutathione + H2O <=> Cys-Gly + L-Glutamate (R00494, EC 3.4.19.13). Catalysed by gamma-glutamyltranspeptidase / glutathione hydrolase: ggt (CWD84_02425), ggt (CWD84_11720).
Cys-Gly <=> Glycine + L-Cysteine. Cys-Gly + H2O <=> L-Cysteine + Glycine (R00899, EC 3.4.11.1). Catalysed by leucyl aminopeptidase: CWD84_04800.
Glutathione <=> (5-L-Glutamyl)-L-amino acid. Glutathione + L-Amino acid <=> Cys-Gly + (5-L-Glutamyl)-L-amino acid (R01262, EC 2.3.2.2). Catalysed by gamma-glutamyltranspeptidase / glutathione hydrolase: ggt.
R-S-Glutathione <=> R-S-Cysteinylglycine. R-S-Glutathione + H2O <=> R-S-Cysteinylglycine + L-Glutamate (R03916, EC 2.3.2.2). Catalysed by gamma-glutamyltranspeptidase / glutathione hydrolase: ggt.
R-S-Cysteinylglycine <=> S-Substituted L-cysteine. R-S-Cysteinylglycine + H2O <=> S-Substituted L-cysteine + Glycine (R04951, EC 3.4.11.1). Catalysed by leucyl aminopeptidase: CWD84_04800.
Glutathione <=> 5-Oxoproline + Cys-Gly. Glutathione <=> Cys-Gly + 5-Oxoproline (R11861, EC 4.3.2.7). Catalysed by glutathione-specific gamma-glutamylcyclotransferase: CWD84_14125.
Glutathione disulfide <=> Glutathione. Hydrogen peroxide + 2 Glutathione <=> Glutathione disulfide + 2 H2O (R00274, EC 1.11.1.9). Catalysed by glutathione peroxidase: CWD84_10955.
Nitroalkane <=> Nitrite. Ethylnitronate + Oxygen + Reduced FMN <=> Acetaldehyde + Nitrite + FMN + H2O (R00025, EC 1.13.12.16). Catalysed by nitronate monooxygenase: CWD84_05200.

Name of this pathway: Metabolic pathways - Bacillus siamensis
KEGG pathway bsia01100
